A KEGG organism pathway
Organism: Rhizobium gallicum bv. gallicum (Prokaryotes > Bacteria > Alphaproteobacteria > Rhizobium) (part 9 of 9)
Genes are placed on KEGG's reference pathway by orthology. The organism may not use every step.

## Further reactions
- N-Methylhistamine <=> Methylimidazole acetaldehyde. N-Methylhistamine + H2O + Oxygen <=> Methylimidazole acetaldehyde + Ammonia + Hydrogen peroxide (R04674, EC 1.4.3.4). Catalysed by monoamine oxidase: RGR602_PC00706.
- Mannitol <=> D-Mannitol 1-phosphate. D-Mannitol 1-phosphate + H2O <=> Mannitol + Orthophosphate (R02167, EC 3.1.3.22). Catalysed by mannitol-1-/sugar-/sorbitol-6-phosphatase: RGR602_CH01414.
- Nicotinamide-beta-riboside <=> Nicotinamide. Nicotinamide-beta-riboside + Orthophosphate <=> Nicotinamide + alpha-D-Ribose 1-phosphate (R02294, EC 2.4.2.1). Catalysed by purine-nucleoside phosphorylase: deoD.
- Nicotinamide-beta-riboside <=> Nicotinamide D-ribonucleotide. Nicotinamide D-ribonucleotide + H2O <=> Nicotinamide-beta-riboside + Orthophosphate (R02323, EC 3.1.3.5). Catalysed by 5'/3'-nucleotidase: surE; 5'-nucleotidase / UDP-sugar diphosphatase: RGR602_CH03452.
- Nicotinamide D-ribonucleotide <=> NAD+. NAD+ + H2O <=> AMP + Nicotinamide D-ribonucleotide (R00103, EC 3.6.1.22, 3.6.1.9). Catalysed by NAD+ diphosphatase: RGR602_CH00126; nucleoside triphosphate diphosphatase: mazG.
- Nicotinamide D-ribonucleotide <=> NAD+. ATP + Nicotinamide D-ribonucleotide <=> Diphosphate + NAD+ (R00137, EC 2.7.7.18). Catalysed by nicotinate-nucleotide adenylyltransferase: nadD.
- Nicotinamide D-ribonucleotide <=> Nicotinate D-ribonucleotide. Nicotinamide D-ribonucleotide + H2O <=> Nicotinate D-ribonucleotide + Ammonia (R02322, EC 3.5.1.42). Catalysed by nicotinamide-nucleotide amidase: RGR602_CH01838.
- L-Rhamnose <=> L-Rhamnulose (R02437, EC 5.3.1.14). Catalysed by L-rhamnose isomerase / sugar isomerase: RGR602_PC01034.
- 2-Dehydro-3-deoxy-L-rhamnonate <=> 2,4-Diketo-3-deoxy-L-fuconate. 2-Dehydro-3-deoxy-L-rhamnonate + NAD+ <=> 2,4-Diketo-3-deoxy-L-fuconate + NADH + H+ (R11339, EC 1.1.1.401). Catalysed by 2-dehydro-3-deoxy-L-rhamnonate dehydrogenase (NAD+): RGR602_PC01505.
- Deoxycytidine <=> Deoxyuridine. Deoxycytidine + H2O <=> Deoxyuridine + Ammonia (R02485, EC 3.5.4.5). Catalysed by cytidine deaminase: cdd.
- Deoxyuridine <=> dUMP. ATP + Deoxyuridine <=> ADP + dUMP (R02099, EC 2.7.1.21). Catalysed by thymidine kinase: tdk.
- Deoxyuridine <=> dUMP. dUMP + H2O <=> Deoxyuridine + Orthophosphate (R02102, EC 3.1.3.5, 3.1.3.89). Catalysed by 5'/3'-nucleotidase: surE; 5'-nucleotidase: RGR602_CH01299; 5'-nucleotidase / UDP-sugar diphosphatase: RGR602_CH03452.
- Deoxyuridine <=> Uracil. Deoxyuridine + Orthophosphate <=> Uracil + 2-Deoxy-D-ribose 1-phosphate (R02484, EC 2.4.2.4, 2.4.2.1). Catalysed by thymidine phosphorylase: deoA; purine-nucleoside phosphorylase: deoD.
- (R)-Lactaldehyde <=> Methylglyoxal. (R)-Lactaldehyde + NAD+ <=> Methylglyoxal + NADH + H+ (R02527, EC 1.1.1.79). Catalysed by glyoxylate/hydroxypyruvate reductase: ghrA-1, ghrA-2.
- (R)-S-Lactoylglutathione <=> Methylglyoxal. (R)-S-Lactoylglutathione <=> Glutathione + Methylglyoxal (R02530, EC 4.4.1.5). Catalysed by lactoylglutathione lyase: gloA-1 (RGR602_CH00503), gloA-2 (RGR602_CH01769).
- beta-D-Fructose 6-phosphate <=> alpha-D-Glucose 6-phosphate. alpha-D-Glucose 6-phosphate <=> beta-D-Fructose 6-phosphate (R02740, EC 5.3.1.9). Catalysed by glucose-6-phosphate isomerase: pgi.
- 2-Deoxy-D-ribose 1-phosphate <=> 2-Deoxy-D-ribose 5-phosphate (R02749, EC 5.4.2.7). Catalysed by phosphopentomutase: deoB.
- 2-Deoxy-D-ribose 5-phosphate <=> D-Glyceraldehyde 3-phosphate. 2-Deoxy-D-ribose 5-phosphate <=> D-Glyceraldehyde 3-phosphate + Acetaldehyde (R01066, EC 4.1.2.4). Catalysed by deoxyribose-phosphate aldolase: deoC (RGR602_CH00215).
- 2-Deoxy-D-ribose 5-phosphate <=> Deoxyribose. 2-Deoxy-D-ribose 5-phosphate + ADP <=> Deoxyribose + ATP (R02750, EC 2.7.1.15). Catalysed by ribokinase: rbsK-1, rbsK-2, RGR602_PC00444, RGR602_PC01519.
- 3-Oxoacyl-[acyl-carrier protein] <=> (3R)-3-Hydroxyacyl-[acyl-carrier protein]. (3R)-3-Hydroxyacyl-[acyl-carrier protein] + NADP+ <=> 3-Oxoacyl-[acyl-carrier protein] + NADPH + H+ (R02767, EC 1.1.1.100). Catalysed by 3-oxoacyl-[acyl-carrier protein] reductase: RGR602_CH01228, nodG, RGR602_CH02990, RGR602_CH03785, fabG-4, RGR602_PC00333, RGR602_PC00889, RGR602_PC02030.
- (3R)-3-Hydroxyacyl-[acyl-carrier protein] <=> trans-2,3-Dehydroacyl-[acyl-carrier protein]. (3R)-3-Hydroxyacyl-[acyl-carrier protein] <=> trans-2,3-Dehydroacyl-[acyl-carrier protein] + H2O (R10208, EC 4.2.1.59). Catalysed by 3-hydroxyacyl-[acyl-carrier protein] dehydratase / trans-2-decenoyl-[acyl-carrier protein] isomerase: fabA; 3-hydroxyacyl-[acyl-carrier-protein] dehydratase: fabZ-1, fabZ-2.
- UDP-N-acetylmuramoyl-L-alanine <=> UDP-N-acetylmuramoyl-L-alanyl-D-glutamate. ATP + UDP-N-acetylmuramoyl-L-alanine + D-Glutamate <=> ADP + Orthophosphate + UDP-N-acetylmuramoyl-L-alanyl-D-glutamate (R02783, EC 6.3.2.9). Catalysed by UDP-N-acetylmuramoylalanine--D-glutamate ligase: murD (RGR602_CH02498).
- UDP-N-acetylmuramoyl-L-alanyl-gamma-D-glutamyl-L-lysine <=> UDPMurNAc(oyl-L-Ala-D-gamma-Glu-L-Lys-D-Ala-D-Ala). ATP + UDP-N-acetylmuramoyl-L-alanyl-gamma-D-glutamyl-L-lysine + D-Alanyl-D-alanine <=> ADP + Orthophosphate + UDPMurNAc(oyl-L-Ala-D-gamma-Glu-L-Lys-D-Ala-D-Ala) (R04573, EC 6.3.2.10). Catalysed by UDP-N-acetylmuramoyl-tripeptide--D-alanyl-D-alanine ligase: murF.
- UDPMurNAc(oyl-L-Ala-D-gamma-Glu-L-Lys-D-Ala-D-Ala) <=> MurAc(oyl-L-Ala-D-gamma-Glu-L-Lys-D-Ala-D-Ala)-diphospho-undecaprenol. UDPMurNAc(oyl-L-Ala-D-gamma-Glu-L-Lys-D-Ala-D-Ala) + di-trans,poly-cis-Undecaprenyl phosphate <=> UMP + MurAc(oyl-L-Ala-D-gamma-Glu-L-Lys-D-Ala-D-Ala)-diphospho-undecaprenol (R05629, EC 2.7.8.13). Catalysed by phospho-N-acetylmuramoyl-pentapeptide-transferase: mraY.
- MurAc(oyl-L-Ala-D-gamma-Glu-L-Lys-D-Ala-D-Ala)-diphospho-undecaprenol <=> Undecaprenyl-diphospho-N-acetylmuramoyl-(N-acetylglucosamine)-L-alanyl-gamma-D-glutamyl-L-lysyl-D-alanyl-D-alanine. MurAc(oyl-L-Ala-D-gamma-Glu-L-Lys-D-Ala-D-Ala)-diphospho-undecaprenol + UDP-N-acetyl-alpha-D-glucosamine <=> Undecaprenyl-diphospho-N-acetylmuramoyl-(N-acetylglucosamine)-L-alanyl-gamma-D-glutamyl-L-lysyl-D-alanyl-D-alanine + UDP (R05662, EC 2.4.1.227). Catalysed by UDP-N-acetylglucosamine--N-acetylmuramyl-(pentapeptide) pyrophosphoryl-undecaprenol N-acetylglucosamine transferase: murG.
- XTP <=> Xanthosine 5'-phosphate. XTP + H2O <=> Xanthosine 5'-phosphate + Diphosphate (R02720, EC 3.6.1.66). Catalysed by XTP/dITP diphosphohydrolase: RGR602_CH00390.
- 5-Hydroxyindoleacetaldehyde <=> Serotonin. Serotonin + H2O + Oxygen <=> 5-Hydroxyindoleacetaldehyde + Ammonia + Hydrogen peroxide (R02908, EC 1.4.3.4). Catalysed by monoamine oxidase: RGR602_PC00706.
- Pantetheine <=> Pantetheine 4'-phosphate. ATP + Pantetheine <=> ADP + Pantetheine 4'-phosphate (R02971, EC 2.7.1.33). Catalysed by type I pantothenate kinase: coaA.
- UDP-N-acetylmuramoyl-L-alanine <=> UDP-N-acetylmuramate. ATP + UDP-N-acetylmuramate + L-Alanine <=> ADP + Orthophosphate + UDP-N-acetylmuramoyl-L-alanine (R03193, EC 6.3.2.8). Catalysed by UDP-N-acetylmuramate--alanine ligase: murC (RGR602_CH02495).
- 4-Trimethylammoniobutanal <=> 4-Trimethylammoniobutanoate. 4-Trimethylammoniobutanal + NAD+ + H2O <=> 4-Trimethylammoniobutanoate + NADH + H+ (R03283, EC 1.2.1.3). Catalysed by aldehyde dehydrogenase (NAD+): RGR602_CH00669.
- 2-Carboxy-2,5-dihydro-5-oxofuran-2-acetate <=> 3-Carboxy-cis,cis-muconate (R03307, EC 5.5.1.2). Catalysed by 3-carboxy-cis,cis-muconate cycloisomerase: RGR602_CH00070, pcaB (RGR602_PC00859), RGR602_PC02316.
- 3-Carboxy-cis,cis-muconate <=> 3,4-Dihydroxybenzoate. 3,4-Dihydroxybenzoate + Oxygen <=> 3-Carboxy-cis,cis-muconate (R01631, EC 1.13.11.3). Catalysed by protocatechuate 3,4-dioxygenase, alpha subunit: pcaG (RGR602_PC00861); protocatechuate 3,4-dioxygenase, beta subunit: pcaH (RGR602_PC00862).
- 2-Carboxy-2,5-dihydro-5-oxofuran-2-acetate <=> 2-Oxo-2,3-dihydrofuran-5-acetate. 2-Carboxy-2,5-dihydro-5-oxofuran-2-acetate <=> 2-Oxo-2,3-dihydrofuran-5-acetate + CO2 (R03470, EC 4.1.1.44). Catalysed by 4-carboxymuconolactone decarboxylase: RGR602_CH00832, RGR602_PA00107, pcaC-1 (RGR602_PA00142), RGR602_PB00340, RGR602_PC00144, pcaC-2 (RGR602_PC00863).
- 2',3'-Cyclic AMP <=> 3'-AMP. 2',3'-Cyclic AMP + H2O <=> 3'-AMP (R03537, EC 3.1.4.16). Catalysed by 2',3'-cyclic-nucleotide 2'-phosphodiesterase / 3'-nucleotidase: cpdB (RGR602_CH01652); 2',3'-cyclic-nucleotide 2'-phosphodiesterase: RGR602_CH03374.
- 3'-AMP <=> Adenosine. 3'-AMP + H2O <=> Adenosine + Orthophosphate (R01562, EC 3.1.3.6). Catalysed by 2',3'-cyclic-nucleotide 2'-phosphodiesterase / 3'-nucleotidase: cpdB; 5'/3'-nucleotidase: surE.
- 2',3'-Cyclic UMP <=> 3'-UMP. 2',3'-Cyclic UMP + H2O <=> 3'-UMP (R03538, EC 3.1.4.16). Catalysed by 2',3'-cyclic-nucleotide 2'-phosphodiesterase / 3'-nucleotidase: cpdB; 2',3'-cyclic-nucleotide 2'-phosphodiesterase: RGR602_CH03374.
- 3'-UMP <=> Uridine. 3'-UMP + H2O <=> Uridine + Orthophosphate (R01877, EC 3.1.3.6). Catalysed by 2',3'-cyclic-nucleotide 2'-phosphodiesterase / 3'-nucleotidase: cpdB; 5'/3'-nucleotidase: surE.
- Carbamate <=> Carbamoyl phosphate. ATP + Carbamate <=> ADP + Carbamoyl phosphate (R01395, EC 6.3.5.5). Catalysed by carbamoyl-phosphate synthase large subunit: carB, RGR602_PC01066; carbamoyl-phosphate synthase small subunit: carA.
- L-Selenocysteine <=> L-Alanine + Hydrogen selenide. L-Selenocysteine + Reduced acceptor <=> Hydrogen selenide + L-Alanine + Acceptor (R03599, EC 4.4.1.16). Catalysed by cysteine desulfurase / selenocysteine lyase: csd (RGR602_CH02053).
- 5,6-Dihydroxyindole <=> Indole-5,6-quinone. 2 5,6-Dihydroxyindole + Oxygen <=> 2 Indole-5,6-quinone + 2 H2O (R04884, EC 1.14.18.1). Catalysed by tyrosinase: RGR602_PB00026.
- 2-Dehydro-3-deoxy-L-fuconate <=> L-Fuconate. L-Fuconate <=> 2-Dehydro-3-deoxy-L-fuconate + H2O (R03688, EC 4.2.1.68). Catalysed by L-fuconate dehydratase: RGR602_PC01236.
- Aminoacetone <=> Methylglyoxal. Aminoacetone + H2O + Oxygen <=> Methylglyoxal + Ammonia + Hydrogen peroxide (R02529, EC 1.4.3.4). Catalysed by monoamine oxidase: RGR602_PC00706.
- Phylloquinone <=> Phylloquinol. Phylloquinone + NADH + H+ <=> Phylloquinol + NAD+ (R03816, EC 1.6.5.2). Catalysed by NAD(P)H dehydrogenase (quinone): RGR602_CH00291, RGR602_CH00748; NAD(P)H dehydrogenase (quinone): RGR602_CH02422.
- Glutaminyl-tRNA <=> L-Glutamyl-tRNA(Gln). Glutaminyl-tRNA + L-Glutamate + Orthophosphate + ADP <=> L-Glutamyl-tRNA(Gln) + L-Glutamine + ATP + H2O (R03905, EC 6.3.5.7). Catalysed by aspartyl-tRNA(Asn)/glutamyl-tRNA(Gln) amidotransferase subunit A: gatA (RGR602_CH01518), RGR602_PC01050; aspartyl-tRNA(Asn)/glutamyl-tRNA(Gln) amidotransferase subunit B: gatB (RGR602_CH01523); aspartyl-tRNA(Asn)/glutamyl-tRNA(Gln) amidotransferase subunit C: gatC (RGR602_CH01517).
- 2',3'-Cyclic CMP <=> 3'-CMP. 2',3'-Cyclic CMP + H2O <=> 3'-CMP (R03929, EC 3.1.4.16). Catalysed by 2',3'-cyclic-nucleotide 2'-phosphodiesterase / 3'-nucleotidase: cpdB; 2',3'-cyclic-nucleotide 2'-phosphodiesterase: RGR602_CH03374.
- 3'-CMP <=> Cytidine. 3'-CMP + H2O <=> Cytidine + Orthophosphate (R02370, EC 3.1.3.6). Catalysed by 2',3'-cyclic-nucleotide 2'-phosphodiesterase / 3'-nucleotidase: cpdB; 5'/3'-nucleotidase: surE.
- 3-Hydroxyisovaleryl-CoA <=> 3-Methylcrotonyl-CoA. 3-Hydroxyisovaleryl-CoA <=> 3-Methylcrotonyl-CoA + H2O (R04137, EC 4.2.1.17). Catalysed by enoyl-CoA hydratase: fadB; 3-hydroxyacyl-CoA dehydrogenase / enoyl-CoA hydratase / 3-hydroxybutyryl-CoA epimerase: fadJ.
- Globoside <=> alpha-D-Galactosyl-(1->4)-beta-D-galactosyl-(1->4)-beta-D-glucosyl-(1<->1)-ceramide. alpha-D-Galactosyl-(1->4)-beta-D-galactosyl-(1->4)-beta-D-glucosyl-(1<->1)-ceramide + N-Acetyl-D-galactosamine <=> Globoside + H2O (R04184, EC 3.2.1.52). Catalysed by hexosaminidase: RGR602_PC01718.
- alpha-D-Galactosyl-(1->4)-beta-D-galactosyl-(1->4)-beta-D-glucosyl-(1<->1)-ceramide <=> Lactosylceramide. alpha-D-Galactosyl-(1->4)-beta-D-galactosyl-(1->4)-beta-D-glucosyl-(1<->1)-ceramide + H2O <=> D-Galactose + Lactosylceramide (R03618, EC 3.2.1.22). Catalysed by alpha-galactosidase: melA-1, melA-2.
- (2S,3S)-3-Hydroxy-2-methylbutanoyl-CoA <=> 2-Methylacetoacetyl-CoA. (2S,3S)-3-Hydroxy-2-methylbutanoyl-CoA + NAD+ <=> 2-Methylacetoacetyl-CoA + NADH + H+ (R04203, EC 1.1.1.35). Catalysed by 3-hydroxyacyl-CoA dehydrogenase / enoyl-CoA hydratase / 3-hydroxybutyryl-CoA epimerase: fadJ.
- (2S,3S)-3-Hydroxy-2-methylbutanoyl-CoA <=> 2-Methylbut-2-enoyl-CoA. (2S,3S)-3-Hydroxy-2-methylbutanoyl-CoA <=> 2-Methylbut-2-enoyl-CoA + H2O (R04204, EC 4.2.1.17). Catalysed by enoyl-CoA hydratase: fadB; 3-hydroxyacyl-CoA dehydrogenase / enoyl-CoA hydratase / 3-hydroxybutyryl-CoA epimerase: fadJ.
- 2-Methylbut-2-enoyl-CoA <=> (S)-2-Methylbutanoyl-CoA. (S)-2-Methylbutanoyl-CoA + Acceptor <=> 2-Methylbut-2-enoyl-CoA + Reduced acceptor (R03172, EC 1.3.8.1, 1.3.8.7). Catalysed by butyryl-CoA dehydrogenase: RGR602_PC01282; acyl-CoA dehydrogenase: RGR602_CH03918, RGR602_PB00294, RGR602_PC01928.
- 4-Hydroxyphenylethanol <=> 4-Hydroxyphenylacetaldehyde. 4-Hydroxyphenylethanol + NAD+ <=> 4-Hydroxyphenylacetaldehyde + NADH + H+ (R04304, EC 1.1.1.90). Catalysed by aryl-alcohol dehydrogenase: RGR602_PA00054, RGR602_PA00116, RGR602_PA00121, RGR602_PC00776.
- 4-Carboxy-4-hydroxy-2-oxoadipate <=> (1E)-4-Oxobut-1-ene-1,2,4-tricarboxylate. 4-Carboxy-4-hydroxy-2-oxoadipate <=> (1E)-4-Oxobut-1-ene-1,2,4-tricarboxylate + H2O (R04478, EC 4.2.1.83). Catalysed by 4-oxalmesaconate hydratase: RGR602_PC02304.
- N-Acetyl-D-galactosaminyl-(N-acetylneuraminyl)-D-galactosyl-D-glucosylceramide <=> GM3. N-Acetyl-D-galactosaminyl-(N-acetylneuraminyl)-D-galactosyl-D-glucosylceramide + H2O <=> GM3 + N-Acetyl-D-galactosamine (R04586, EC 3.2.1.52). Catalysed by hexosaminidase: RGR602_PC01718.
- Phenylpropanoate <=> cis-3-(Carboxy-ethyl)-3,5-cyclo-hexadiene-1,2-diol. Phenylpropanoate + Oxygen + NADH + H+ <=> cis-3-(Carboxy-ethyl)-3,5-cyclo-hexadiene-1,2-diol + NAD+ (R06782, EC 1.14.12.19). Catalysed by 3-phenylpropionate/trans-cinnamate dioxygenase ferredoxin reductase component: RGR602_CH01271, RGR602_PC02300.
- 5-Hydroxyindoleacetaldehyde <=> 5-Hydroxyindoleacetate. 5-Hydroxyindoleacetaldehyde + NAD+ + H2O <=> 5-Hydroxyindoleacetate + H+ + NADH (R04903, EC 1.2.1.3). Catalysed by aldehyde dehydrogenase (NAD+): RGR602_CH00669.
- 5-Hydroxykynurenamine <=> 4,6-Dihydroxyquinoline. 5-Hydroxykynurenamine + H2O + Oxygen <=> 4,6-Dihydroxyquinoline + Ammonia + Hydrogen peroxide + H2O (R04908, EC 1.4.3.4). Catalysed by monoamine oxidase: RGR602_PC00706.
- L-Selenocystathionine <=> Selenohomocysteine. L-Selenocystathionine + H2O <=> Selenohomocysteine + Ammonia + Pyruvate (R04941, EC 4.4.1.13). Catalysed by cysteine-S-conjugate beta-lyase: metC-1, metC-2.
- Selenohomocysteine <=> L-Selenomethionine. Selenohomocysteine + 5-Methyltetrahydropteroyltri-L-glutamate <=> L-Selenomethionine + Tetrahydropteroyltri-L-glutamate (R09365, EC 2.1.1.13). Catalysed by 5-methyltetrahydrofolate--homocysteine methyltransferase: metH.
- L-Selenomethionine <=> Methaneselenol. L-Selenomethionine + H2O <=> Methaneselenol + Ammonia + 2-Oxobutanoate (R04770, EC 4.4.1.11). Catalysed by methionine-gamma-lyase: mdeA.
- L-Selenomethionine <=> Selenomethionyl-tRNA(Met). ATP + L-Selenomethionine + tRNA(Met) <=> AMP + Diphosphate + Selenomethionyl-tRNA(Met) (R04773, EC 6.1.1.10). Catalysed by methionyl-tRNA synthetase: metG (RGR602_CH01929).
- GA2 <=> Lactosylceramide. GA2 + H2O <=> Lactosylceramide + N-Acetyl-D-galactosamine (R03492, EC 3.2.1.52). Catalysed by hexosaminidase: RGR602_PC01718.
- 2',3'-Cyclic GMP <=> Guanosine 3'-phosphate. 2',3'-Cyclic GMP + H2O <=> Guanosine 3'-phosphate (R05135, EC 3.1.4.16). Catalysed by 2',3'-cyclic-nucleotide 2'-phosphodiesterase / 3'-nucleotidase: cpdB; 2',3'-cyclic-nucleotide 2'-phosphodiesterase: RGR602_CH03374.
- Guanosine 3'-phosphate <=> Guanosine. Guanosine 3'-phosphate + H2O <=> Guanosine + Orthophosphate (R02148, EC 3.1.3.6). Catalysed by 2',3'-cyclic-nucleotide 2'-phosphodiesterase / 3'-nucleotidase: cpdB; 5'/3'-nucleotidase: surE.
- trans-3-Chloroacrylic acid <=> trans-3-Chloroallyl aldehyde. trans-3-Chloroallyl aldehyde + H2O <=> trans-3-Chloroacrylic acid + 2 H+ (R05237, EC 1.2.1.3). Catalysed by aldehyde dehydrogenase (NAD+): RGR602_CH00669.
- trans-3-Chloroallyl aldehyde <=> trans-3-Chloro-2-propene-1-ol. trans-3-Chloro-2-propene-1-ol + NAD+ <=> trans-3-Chloroallyl aldehyde + NADH + H+ (R05233, EC 1.1.1.1). Catalysed by alcohol dehydrogenase: RGR602_CH01117; S-(hydroxymethyl)glutathione dehydrogenase / alcohol dehydrogenase: adhI-1, adhI-2, adhI-3, adhI-4.
- cis-3-Chloroacrylic acid <=> cis-3-Chloroallyl aldehyde. cis-3-Chloroallyl aldehyde + H2O <=> cis-3-Chloroacrylic acid + 2 H+ (R05238, EC 1.2.1.3). Catalysed by aldehyde dehydrogenase (NAD+): RGR602_CH00669.
- cis-3-Chloroallyl aldehyde <=> cis-3-Chloro-2-propene-1-ol. cis-3-Chloro-2-propene-1-ol + NAD+ <=> cis-3-Chloroallyl aldehyde + NADH + H+ (R05234, EC 1.1.1.1). Catalysed by alcohol dehydrogenase: RGR602_CH01117; S-(hydroxymethyl)glutathione dehydrogenase / alcohol dehydrogenase: adhI-1, adhI-2, adhI-3, adhI-4.
- Chloroacetic acid <=> Chloroacetaldehyde. Chloroacetaldehyde + NAD+ + H2O <=> Chloroacetic acid + NADH + H+ (R05286, EC 1.2.1.3). Catalysed by aldehyde dehydrogenase (NAD+): RGR602_CH00669.
- Chloroacetic acid <=> Glycolate. Chloroacetic acid + H2O <=> Glycolate + Hydrochloric acid (R05287, EC 3.8.1.2). Catalysed by 2-haloacid dehalogenase: RGR602_CH00643, RGR602_CH00662, RGR602_CH01037, RGR602_PA00060.
- 2-Chloromaleylacetate <=> 2-Maleylacetate. 2-Chloromaleylacetate + NADH <=> 2-Maleylacetate + NAD+ + Cl- (R05355, EC 1.3.1.32). Catalysed by maleylacetate reductase: RGR602_PC02270.
- cis-2-Chloro-4-carboxymethylenebut-2-en-1,4-olide <=> 2-Chloromaleylacetate. cis-2-Chloro-4-carboxymethylenebut-2-en-1,4-olide + H2O <=> 2-Chloromaleylacetate (R05511, EC 3.1.1.45). Catalysed by carboxymethylenebutenolidase: RGR602_CH00854.
- 4-Chlorocatechol <=> 5-Chloro-2-hydroxymuconic semialdehyde. 4-Chlorocatechol + Oxygen <=> 5-Chloro-2-hydroxymuconic semialdehyde (R05406, EC 1.13.11.2). Catalysed by catechol 2,3-dioxygenase: RGR602_CH01156.
- Hydroxyatrazine <=> N-Isopropylammelide. Hydroxyatrazine + H2O <=> N-Isopropylammelide + Ethylamine (R05559, EC 3.5.4.43). Catalysed by hydroxydechloroatrazine ethylaminohydrolase: atzB (RGR602_PC00659).
- Biuret <=> Urea-1-carboxylate. Biuret + H2O <=> Urea-1-carboxylate + Ammonia (R05563, EC 3.5.1.84). Catalysed by biuret amidohydrolase: RGR602_PC00258, RGR602_PC00260.
- Cobalt-precorrin 3 <=> Cobalt-precorrin 4. Cobalt-precorrin 3 + S-Adenosyl-L-methionine <=> Cobalt-precorrin 4 + S-Adenosyl-L-homocysteine (R05809, EC 2.1.1.131). Catalysed by precorrin-3B C17-methyltransferase / cobalt-factor III methyltransferase: cobJ.
- L-Allothreonine <=> Glycine. L-Allothreonine <=> Glycine + Acetaldehyde (R06171, EC 4.1.2.48). Catalysed by threonine aldolase: ltaE.
- (R,R)-Tartaric acid <=> 2-Hydroxy-3-oxosuccinate. (R,R)-Tartaric acid + NAD+ <=> 2-Hydroxy-3-oxosuccinate + NADH + H+ (R06180, EC 1.1.1.93). Catalysed by tartrate dehydrogenase/decarboxylase / D-malate dehydrogenase: RGR602_CH00650.
- 4'-Hydroxyacetophenone <=> 4-Hydroxyphenyl acetate. 4'-Hydroxyacetophenone + NADPH + H+ + Oxygen <=> 4-Hydroxyphenyl acetate + NADP+ + H2O (R06892, EC 1.14.13.84). Catalysed by 4-hydroxyacetophenone monooxygenase: RGR602_PB00162.
- 4-Fluoromuconolactone <=> 2-Maleylacetate. 4-Fluoromuconolactone + H2O <=> 2-Maleylacetate + Hydrofluoric acid (R08121, EC 3.1.1.45). Catalysed by carboxymethylenebutenolidase: RGR602_CH00854.
- FADH2 <=> FAD. FADH2 + NAD+ <=> FAD + NADH + H+ (R09748, EC 1.5.1.36). Catalysed by flavin-dependent trigonelline monooxygenase, reductase component: RGR602_PC01855.
- 1D-chiro-Inositol <=> 1-Keto-D-chiro-inositol. 1D-chiro-Inositol + NAD+ <=> 1-Keto-D-chiro-inositol + NADH + H+ (R09951, EC 1.1.1.369). Catalysed by myo-inositol 2-dehydrogenase / D-chiro-inositol 1-dehydrogenase: idhA-1, idhA-2, iolG, idhA-3.
- 1-Keto-D-chiro-inositol <=> 2,4,6/3,5-Pentahydroxycyclohexanone (R09952, EC 5.3.99.11). Catalysed by 2-keto-myo-inositol isomerase: RGR602_PC00464.
- Linamarin <=> Acetone cyanohydrin. Linamarin + H2O <=> Acetone cyanohydrin + beta-D-Glucose (R10040, EC 3.2.1.21). Catalysed by beta-glucosidase: bglS; beta-glucosidase: RGR602_CH03555.
- Biotin sulfoxide <=> Biotin. Biotin sulfoxide + NADPH + H+ <=> Biotin + NADP+ + H2O (R10127, EC 1.-.-.-). Catalysed by biotin/methionine sulfoxide reductase: RGR602_PC00205.
- 2-Furoyl-CoA <=> S-(5-Hydroxy-2-furoyl)-CoA. 2-Furoyl-CoA + Acceptor + H2O <=> S-(5-Hydroxy-2-furoyl)-CoA + Reduced acceptor (R02987, EC 1.3.99.8). Catalysed by 2-furoyl-CoA dehydrogenase FAD binding subunit: coxM-2 (RGR602_PA00038).
- 2-Dehydro-3-deoxy-L-fuconate <=> 2,4-Diketo-3-deoxy-L-fuconate. 2-Dehydro-3-deoxy-L-fuconate + NAD+ <=> 2,4-Diketo-3-deoxy-L-fuconate + NADH + H+ (R10690, EC 1.1.1.434). Catalysed by 2-dehydro-3-deoxy-L-fuconate 4-dehydrogenase: RGR602_PC01237.
- (S)-2-Aminobutanoate <=> 2-Oxobutanoate. (S)-2-Aminobutanoate + 2-Oxoglutarate <=> 2-Oxobutanoate + L-Glutamate (R10991, EC 2.6.1.42). Catalysed by branched-chain amino acid aminotransferase: RGR602_CH01118, ilvE.
- (S)-2-Aminobutanoate <=> gamma-L-Glutamyl-L-2-aminobutyrate. ATP + L-Glutamate + (S)-2-Aminobutanoate <=> ADP + Orthophosphate + gamma-L-Glutamyl-L-2-aminobutyrate (R10993, EC 6.3.2.2). Catalysed by glutamate---cysteine ligase: gsh.
- gamma-L-Glutamyl-L-2-aminobutyrate <=> Ophthalmate. ATP + gamma-L-Glutamyl-L-2-aminobutyrate + Glycine <=> ADP + Orthophosphate + Ophthalmate (R10994, EC 6.3.2.3). Catalysed by glutathione synthase: gshB, RGR602_PC01633.
- H. pylori KDO2-lipid IVA <=> Stearoyl-KDO2-lipid IVA. Octadecanoyl-[acyl-carrier protein] + H. pylori KDO2-lipid IVA <=> Stearoyl-KDO2-lipid IVA + Acyl-carrier protein (R12193, EC 2.3.1.-). Catalysed by Kdo2-lipid IVA lauroyltransferase/acyltransferase: RGR602_CH02263.
- Acyl-[acyl-carrier protein] <=> Acyl phosphate. Acyl-[acyl-carrier protein] + Orthophosphate <=> Acyl phosphate + Acyl-carrier protein (R12240, EC 2.3.1.274). Catalysed by phosphate acyltransferase: plsX (RGR602_CH01409).
- Daidzin <=> Daidzein. Daidzin + H2O <=> Daidzein + beta-D-Glucose (R13051, EC 3.2.1.21). Catalysed by beta-glucosidase: bglS; beta-glucosidase: RGR602_CH03555.
- Acyl-[acyl-carrier protein] + Malonyl-[acyl-carrier protein] <=> 3-Oxoacyl-[acyl-carrier protein] + CO2 + Acyl-carrier protein (R02768, EC 2.3.1.179, 2.3.1.41). Catalysed by 3-oxoacyl-[acyl-carrier-protein] synthase I: fabB, RGR602_PC01407; 3-oxoacyl-[acyl-carrier-protein] synthase II: fabF-1, fabF-2, fabF-3, RGR602_CH02266.

## Other genes on the map
- fixN-1 (RGR602_CH03204): cbb3-type cytochrome-c oxidase subunit FixN 1 [K00404; EC 7.1.1.9]
- fixN-2 (RGR602_PB00191): cbb3-type cytochrome-c oxidase subunit FixN 2 [K00404; EC 7.1.1.9]
- fixN-3 (RGR602_PC02089): cbb3-type cytochrome-c oxidase subunit FixN 3 [K00404; EC 7.1.1.9]
- fixO-1 (RGR602_CH03203): cbb3-type cytochrome-c oxidase subunit FixO 1 [K00405]
- fixO-2 (RGR602_PB00192): cbb3-type cytochrome-c oxidase subunit FixO 2 [K00405]
- fixO-3 (RGR602_PC02088): cbb3-type cytochrome-c oxidase subunit FixO 3 [K00405]
- fixP-1 (RGR602_CH03201): cbb3-type cytochrome-c oxidase subunit FixP 1 [K00406]
- fixP-2 (RGR602_PB00194): cbb3-type cytochrome-c oxidase subunit FixP 2 [K00406]
- fixP-3 (RGR602_PC02086): cbb3-type cytochrome-c oxidase subunit FixP 3 [K00406]
- fixQ-1 (RGR602_CH03202): cbb3-type cytochrome-c oxidase subunit FixQ 1 [K00407]
- fixQ-2 (RGR602_PB00193): cbb3-type cytochrome-c oxidase subunit FixQ 2 [K00407]
- fixQ-3 (RGR602_PC02087): cbb3-type cytochrome-c oxidase subunit FixQ 3 [K00407]
- petA (RGR602_CH02670): ubiquinol--cytochrome-c reductase iron-sulfur subunit [K00411; EC 7.1.1.8]
- petB (RGR602_CH02669): cytochrome b protein [K00412]
- petC (RGR602_CH02668): cytochrome c1 protein [K00413]
- atpB (RGR602_CH00923): ATP synthase subunit A [K02108]
- atpF1 (RGR602_CH00925): ATP synthase subunit b/b' [K02109]
- atpF (RGR602_CH00926): ATP synthase subunit B [K02109]
- atpE (RGR602_CH00924): ATP synthase subunit C [K02110]
- atpA (RGR602_CH03795): ATP synthase subunit alpha [K02111; EC 7.1.2.2, 7.2.2.1]
- atpD (RGR602_CH03793): ATP synthase subunit beta [K02112; EC 7.1.2.2, 7.2.2.1]
- atpH (RGR602_CH03796): ATP synthase subunit delta [K02113]
- atpC (RGR602_CH03791): ATP synthase subunit epsilon [K02114]
- atpG (RGR602_CH03794): ATP synthase subunit gamma [K02115]
- ctaG (RGR602_CH01002): cytochrome-c oxidase assembly protein CtaG [K02258]
- ctaD (RGR602_CH01000): cytochrome-c oxidase subunit 1 [K02274; EC 7.1.1.9]
- coxN (RGR602_CH03357): cytochrome-c oxidase subunit 1 [K02274; EC 7.1.1.9]
- ctaC (RGR602_CH00999): cytochrome-c oxidase subunit 2 [K02275; EC 7.1.1.9]
- RGR602_CH03358: cytochrome-c oxidase subunit 2 protein [K02275; EC 7.1.1.9]
- ctaE (RGR602_CH01003): cytochrome-c oxidase subunit 3 [K02276; EC 7.1.1.9]
- RGR602_CH03355: cytochrome-c oxidase subunit 3 protein [K02276; EC 7.1.1.9]
- RGR602_CH03356: cytochrome-c oxidase subunit 3 protein [K02276; EC 7.1.1.9]
- RGR602_CH03354: cytochrome-c oxidase subunit 4 protein [K02277; EC 7.1.1.9]
- cyoC (RGR602_PC00829): cytochrome o ubiquinol oxidase subunit 3 [K02299]
- cyoD (RGR602_PC00828): cytochrome o ubiquinol oxidase subunit 4 [K02300]
- fucU (RGR602_CH00483): L-fucose mutarotase [K02431; EC 5.1.3.29]
- RGR602_CH00514: L-fucose mutarotase protein [K02431; EC 5.1.3.29]
- RGR602_PC00069: L-fucose mutarotase protein [K02431; EC 5.1.3.29]
- RGR602_PC00500: plastocyanin protein [K02638]
- RGR602_CH02502: cell division FtsI/penicillin-binding protein [K03587; EC 3.4.16.4]
- mtgA (RGR602_CH03949): monofunctional biosynthetic peptidoglycan transglycosylase [K03814; EC 2.4.99.28]
- RGR602_CH02415: FAD dependent pyridine nucleotide-disulfide oxidoreductase protein [K03885; EC 1.6.5.9]
- RGR602_CH03221: FAD dependent pyridine nucleotide-disulfide oxidoreductase protein [K03885; EC 1.6.5.9]
- RGR602_PA00123: FAD dependent pyridine nucleotide-disulfide oxidoreductase protein [K03885; EC 1.6.5.9]
- RGR602_CH00173: penicillin binding protein 1A [K05366; EC 2.4.99.28, 3.4.16.4]
- RGR602_CH01195: penicillin binding protein 1A [K05366; EC 2.4.99.28, 3.4.16.4]
- mrcA (RGR602_CH01538): penicillin-binding protein 1A [K05366; EC 2.4.99.28, 3.4.16.4]
- RGR602_PC01249: penicillin binding protein 1A [K05366; EC 2.4.99.28, 3.4.16.4]
- RGR602_PC01194: penicillin-binding protein 1C [K05367; EC 2.4.99.28]
- RGR602_CH00994: serine-type D-Ala-D-Ala carboxypeptidase protein [K07258; EC 3.4.16.4]
- RGR602_CH01933: serine-type D-Ala-D-Ala carboxypeptidase protein [K07258; EC 3.4.16.4]
- RGR602_CH02011: serine-type D-Ala-D-Ala carboxypeptidase protein [K07258; EC 3.4.16.4]
- cycM (RGR602_CH00120): cytochrome-c CycM [K08738]
- RGR602_CH03359: cytochrome-c class 1 protein [K08738]
- RGR602_PC00530: cytochrome-c class 1 protein [K08738]
- RGR602_PC01550: cytochrome-c class 1 protein [K08738]
- RGR602_PC02250: cytochrome-c domain-containing protein [K08738]
- RGR602_CH02557: N-acylglucosamine 2-epimerase protein [K18479; EC 5.3.1.31]
- RGR602_PC02115: SCP2 sterol-binding domain-containing protein [K24843]

The pathway described above: Metabolic pathways - Rhizobium gallicum bv. gallicum
KEGG pathway rga01100

## Modules complete in this genome
- Valine/isoleucine biosynthesis, pyruvate => valine / 2-oxobutanoate => isoleucine (M00019)
- Serine biosynthesis, glycerate-3P => serine (M00020)
- Cysteine biosynthesis, serine => cysteine (M00021)
- Shikimate pathway, phosphoenolpyruvate + erythrose-4P => chorismate (M00022)
- Tryptophan biosynthesis, chorismate => tryptophan (M00023)
- Tetrahydrofolate biosynthesis, GTP => THF (M00126)
- Histidine biosynthesis, PRPP => histidine (M00026)
- Ornithine biosynthesis, glutamate => ornithine (M00028)
- Methionine degradation (M00035)
- Pyrimidine degradation, uracil => beta-alanine, thymine => 3-aminoisobutanoate (M00046)
- De novo purine biosynthesis, PRPP + glutamine => IMP (M00048)
- Adenine ribonucleotide biosynthesis, IMP => ADP,ATP (M00049)
- Guanine ribonucleotide biosynthesis, IMP => GDP,GTP (M00050)
- Pyrimidine ribonucleotide biosynthesis, UMP => UDP/UTP,CDP/CTP (M00052)
- Cytochrome c oxidase, cbb3-type (M00156)
- Polyamine biosynthesis, arginine => ornithine => putrescine (M00134)
- Leucine degradation, leucine => acetoacetate + acetyl-CoA (M00036)
- beta-Oxidation, acyl-CoA synthesis (M00086)
- Glucuronate degradation, glucuronate => pyruvate + glyceraldehyde-3P (M00061)
- C1-unit interconversion, prokaryotes (M00140)
- NADH:quinone oxidoreductase, prokaryotes (M00144)
- Succinate dehydrogenase, prokaryotes (M00149)
- Citrate cycle, first carbon oxidation, oxaloacetate => 2-oxoglutarate (M00010)
- Citrate cycle, second carbon oxidation, 2-oxoglutarate => oxaloacetate (M00011)
- Glyoxylate cycle (M00012)
- Glycolysis, core module involving three-carbon compounds (M00002)
- Gluconeogenesis, oxaloacetate => fructose-6P (M00003)
- Pentose phosphate pathway (Pentose phosphate cycle) (M00004)
- PRPP biosynthesis, ribose-5P => PRPP (M00005)
- Pentose phosphate pathway, oxidative phase, glucose-6P => ribulose-5P (M00006)
- NAD biosynthesis, aspartate => quinolinate => NAD (M00115)
- Glutathione biosynthesis, glutamate => glutathione (M00118)
- Pantothenate biosynthesis, valine/L-aspartate => pantothenate (M00119)
- Pentose phosphate pathway, non-oxidative phase, fructose-6P => ribose-5P (M00007)
- Entner-Doudoroff pathway, glucose-6P => glyceraldehyde-3P + pyruvate (M00008)
- Citrate cycle (TCA cycle, Krebs cycle) (M00009)
- Proline biosynthesis, glutamate => proline (M00015)
- Lysine biosynthesis, succinyl-DAP pathway, aspartate => lysine (M00016)
- Threonine biosynthesis, aspartate => homoserine => threonine (M00018)
- Coenzyme A biosynthesis, pantothenate => CoA (M00120)
- Biotin biosynthesis, pimeloyl-ACP/CoA => biotin (M00123)
- Propanoyl-CoA metabolism, propanoyl-CoA => succinyl-CoA (M00741)
- Denitrification, nitrate => nitrogen (M00529)
- Cytochrome bc1 complex respiratory unit (M00151)
- Cytochrome c oxidase, prokaryotes (M00155)
- UDP-Glc biosynthesis, Glc => UDP-Glc (M00549)
- Galactonate degradation, De Ley-Doudoroff pathway, galactonate => glycerate-3P (M00552)
- Betaine biosynthesis, choline => betaine (M00555)
- Glycine cleavage system (M00621)
- Cytochrome o ubiquinol oxidase (M00417)
- Assimilatory nitrate reduction, nitrate => ammonia (M00531)
- Trehalose biosynthesis, D-glucose-1P => trehalose (M00565)
- Isoleucine biosynthesis, threonine => 2-oxobutanoate => isoleucine (M00570)
- F-type ATPase, prokaryotes and chloroplasts (M00157)
- Leucine biosynthesis, 2-oxoisovalerate => 2-oxoisocaproate (M00432)
- Fatty acid biosynthesis, initiation (M00082)
- Fatty acid biosynthesis, elongation (M00083)
- Pyruvate oxidation, pyruvate => acetyl-CoA (M00307)
- Phosphatidylcholine (PC) biosynthesis, PE => PC (M00091)
- Phosphatidylethanolamine (PE) biosynthesis, PA => PS => PE (M00093)
- CAM (Crassulacean acid metabolism), light (M00169)
- Nitrogen fixation, nitrogen => ammonia (M00175)
- Arginine biosynthesis, ornithine => arginine (M00844)
- dTDP-L-Rha biosynthesis, Glc-1P => dTDP-L-Rha (M00793)
- Glycogen biosynthesis, glucose-1P => glycogen/starch (M00854)
- Lipoic acid biosynthesis, plants and bacteria, octanoyl-ACP => dihydrolipoyl-E2/H (M00881)
- Molybdenum cofactor biosynthesis, GTP => molybdenum cofactor (M00880)
- Proline degradation, proline => glutamate (M00970)
- Guanine ribonucleotide degradation, GMP => Urate (M00959)
- Cobalamin biosynthesis, aerobic, uroporphyrinogen III => precorrin 2 => cobyrinate a,c-diamide (M00925)
- UDP-GlcNAc biosynthesis, prokaryotes, Fru-6P => UDP-GlcNAc (M00909)
- Adenine ribonucleotide degradation, AMP => Urate (M00958)
- Ectoine degradation, ectoine => aspartate (M00919)
- UDP-MurNAc biosynthesis, Fru-6P => UDP-MurNAc (M00995)
- PreQ1 biosynthesis, GTP => 7-Aminomethyl-7-deazaguanine (M00988)
- UDP-Xyl/L-Ara biosynthesis, UDP-Glc => UDP-Xyl => UDP-L-Ala (M00997)
- UDP-GlcA/GalA biosynthesis, UDP-Glc => UDP-GlcA => UDP-GalA (M00999)
